Glucosinolate biosynthesis in Staphylococcus aureus subsp. aureus str. Newman
Subsystem of 426430.24 (emmamglass/PATHGENN), a genome-scale metabolic model of Staphylococcus aureus subsp. aureus str. Newman. It holds 6 reactions and 1 gene.
The model file names no subsystems; reactions are grouped by the subsystem or pathway that their identifiers have in BiGG, VMH, KEGG or MetaCyc, so a group may be only a fragment of its pathway.
Gene identifiers with a prefix, such as sau:SA1864, appear to be sequence matches in KEGG and can belong to other species.

1. 2-(2'-methylthio)ethylmalate hydroxymutase (rxn13975_c), EC 5.4.4.-
   2-(2'-Methylthio)ethylmalate <-> 3-(2'-Methylthio)ethylmalate  (cytosol)
   Genes: sau:SA1864

2. 2-(3'-methylthio)heptylmalate hydroxymutase (rxn14156_c), EC 5.4.4.-
   2-(7'-Methylthio)heptylmalate <-> 3-(7'-Methylthio)heptylmalate  (cytosol)
   Genes: sau:SA1864

3. 2-(3'-methylthio)butylmalate hydroxymutase (rxn14059_c), EC 5.4.4.-
   2-(4'-Methylthio)butylmalate <-> 3-(4'-Methylthio)butylmalate  (cytosol)
   Genes: sau:SA1864

4. 2-(3'-methylthio)pentylmalate hydroxymutase (rxn14278_c), EC 5.4.4.-
   2-(5'-Methylthio)pentylmalate <-> 3-(5'-Methylthio)pentylmalate  (cytosol)
   Genes: sau:SA1864

5. 2-(3'-methylthio)hexylmalate hydroxymutase (rxn13995_c), EC 5.4.4.-
   2-(6'-Methylthio)hexylmalate <-> 3-(6'-Methylthio)hexylmalate  (cytosol)
   Genes: sau:SA1864

6. 2-(3'-methylthio)propylmalate hydroxymutase (rxn14248_c), EC 5.4.4.-
   2-(3'-Methylthio)propylmalate <-> 3-(3'-Methylthio)propylmalate  (cytosol)
   Genes: sau:SA1864